One subsystem of Escherichia coli str. K-12 substr. MG1655 (jmcamza/biotech-strains-gems), a genome-scale metabolic model of Escherichia coli: 15 reactions and 19 genes.
The model file names no subsystems; reactions are grouped by the subsystem or pathway that their identifiers have in BiGG, VMH, KEGG or MetaCyc, so a group may be only a fragment of its pathway.

1. 4-(2-Aminoethyl)-1,2-benzenediol:oxygen oxidoreductase(deaminating)(flavin-containing), EC 1.4.99.4
   Dopamine + H2O + O2 -> 3,4-Dihydroxyphenylacetaldehyde + Hydrogen peroxide + Ammonium  (periplasm)
   Genes: NP_415904.3

2. Allantoinase, EC 3.5.2.5
   Allantoin + H2O -> Allantoate + H+  (cytosol)
   Genes: NP_415045.1

3. Carbamate kinase, EC 2.7.2.2
   ATP + CO2 + Ammonium <-> ADP + Carbamoyl phosphate + 2 H+  (cytosol)
   Genes: NP_414857.1 or NP_415054.1 or NP_417350.1

4. Cyanate aminohydrolase, EC 4.2.1.104
   Cyanate + 3 H+ + Bicarbonate -> 2 CO2 + Ammonium  (cytosol)
   Genes: NP_414874.1

5. NADH:flavorubredoxin oxidoreductase, EC 1.7.1.14
   H+ + NADH + 2 Nitric oxide -> H2O + Nitrous oxide + NAD+  (cytosol)
   Genes: NP_417190.1 and NP_417191.1

6. Nitrate reductase (Ubiquinol-8)
   Ubiquinol-8 [cytosol] + Nitrate [periplasm] -> Ubiquinone-8 [cytosol] + H2O [periplasm] + Nitrite [periplasm]
   Genes: NP_416706.1 and NP_416707.4 and NP_416708.1 and NP_416709.1 and NP_416710.1

7. Nitrite Reductase (Ubiquinole-8, periplasm)
   3 Ubiquinol-8 [cytosol] + 2 H+ [periplasm] + Nitrite [periplasm] -> 3 Ubiquinone-8 [cytosol] + 2 H2O [periplasm] + Ammonium [periplasm]
   Genes: NP_418494.1 and NP_418495.2 and NP_418496.1 and NP_418497.1

8. Nitrite Reductase (Menaquinole-8, periplasm)
   3 Menaquinol 8 [cytosol] + 2 H+ [periplasm] + Nitrite [periplasm] -> 3 Menaquinone 8 [cytosol] + 2 H2O [periplasm] + Ammonium [periplasm]
   Genes: NP_418494.1 and NP_418495.2 and NP_418496.1 and NP_418497.1

9. Nitrate reductase (Menaquinol-8) (periplasm), EC 1.7.99.4
   Menaquinol 8 [cytosol] + Nitrate [periplasm] -> Menaquinone 8 [cytosol] + H2O [periplasm] + Nitrite [periplasm]
   Genes: NP_416706.1 and NP_416707.4 and NP_416710.1

10. Nitric oxide dioxygenase, EC 1.14.12.17
   NADH + 2 Nitric oxide + 2 O2 -> H+ + NAD+ + 2 Nitrate  (cytosol)
   Genes: NP_417047.1

11. Nitrate reductase (Cytochrome c) periplasmic
   4 H+ [cytosol] + Nitrate [cytosol] + 2 Ferrocytochrome C [cytosol] -> H2O [cytosol] + Nitrite [cytosol] + 2 H+ [periplasm] + 2 Ferricytochrome c [cytosol]

12. Nitric oxide dioxygenase, EC 1.14.12.17
   NADPH + 2 Nitric oxide + 2 O2 -> H+ + NADP+ + 2 Nitrate  (cytosol)
   Genes: NP_417047.1

13. Phenethylamine oxidase, EC 1.4.3.6
   H2O + O2 + Phenethylamine -> Hydrogen peroxide + Ammonium + Phenylacetaldehyde  (periplasm)
   Genes: NP_415904.3

14. Tyramine:oxygen oxidoreductase(deaminating)(flavin-containing) (periplasm), EC 1.4.99.4
   H2O + O2 + Tyramine -> 4-Hydroxyphenylacetaldehyde + Hydrogen peroxide + Ammonium  (periplasm)
   Genes: NP_415904.3

15. Ureidoglycolate hydrolase, EC 3.5.3.19
   2 H+ + H2O + (-)-Ureidoglycolate -> CO2 + Glyoxylate + 2 Ammonium  (cytosol)
   Genes: NP_415038.1

Subsystem: Nitrogen metabolism